filtered-Reactions.tbl (DriesClose/Validation-PaRMMoSaHN): tRNA charging
Organism: an organism or community that the file does not name
20 reactions and 24 genes.

1. L-Tyrosine:tRNA(Tyr) ligase (AMP-forming) (rxn06280_c0), EC 6.1.1.1
   ATP + L-Tyrosine + tRNA(Tyr) <=> PPi + H+ + AMP + L-Tyrosyl-tRNA(Tyr)  (cytosol)
   Genes: EGBHEG_08080
   KEGG R02918; MetaNetX MNXR105001

2. L-Alanine:tRNA(Ala) ligase (AMP-forming) (rxn06300_c0), EC 6.1.1.7
   ATP + L-Alanine + tRNA(Ala) <=> PPi + H+ + AMP + L-Alanyl-tRNA  (cytosol)
   Genes: EGBHEG_19185
   KEGG R03038; MetaNetX MNXR107903

3. L-Arginine:tRNA(Arg) ligase (AMP-forming) (rxn06432_c0), EC 6.1.1.19
   ATP + L-Arginine + tRNA(Arg) <=> PPi + H+ + AMP + L-Arginyl-tRNA  (cytosol)
   Genes: EGBHEG_18585
   KEGG R03646; MetaNetX MNXR95950

4. L-Asparagine:tRNA(Asn) ligase (AMP-forming) (rxn06434_c0), EC 6.1.1.22
   ATP + L-Asparagine + tRNA(Asn) <=> PPi + H+ + AMP + Asn-tRNA(Asn)  (cytosol)
   Genes: EGBHEG_01870
   KEGG R03648; MetaNetX MNXR96064

5. L-Cysteine:tRNA(Cys) ligase (AMP-forming) (rxn06435_c0), EC 6.1.1.16
   ATP + L-Cysteine + tRNA(Cys) <=> PPi + H+ + AMP + L-Cysteinyl-tRNA(Cys)  (cytosol)
   Genes: EGBHEG_24375
   KEGG R03650; MetaNetX MNXR97018

6. L-Glutamine:tRNA(Gln) ligase (AMP-forming) (rxn06437_c0), EC 6.1.1.18
   ATP + L-Glutamine + tRNA(Gln) <=> PPi + H+ + AMP + Gln-tRNA(Gln)  (cytosol)
   Genes: EGBHEG_20655
   KEGG R03652; MetaNetX MNXR100257

7. Glycine:tRNA(Gly) ligase (AMP-forming) (rxn06438_c0), EC 6.1.1.14
   ATP + Glycine + tRNA(Gly) => PPi + H+ + AMP + Glycyl-tRNA(Gly)  (cytosol)
   Genes: EGBHEG_22555
   KEGG R03654; MetaNetX MNXR100365

8. L-Histidine:tRNA(His) ligase (AMP-forming) (rxn06439_c0), EC 6.1.1.21
   ATP + L-Histidine + tRNA(His) <=> PPi + H+ + AMP + L-Histidyl-tRNA(His)  (cytosol)
   Genes: EGBHEG_16275 or EGBHEG_21620
   KEGG R03655; MetaNetX MNXR100643

9. L-Isoleucine:tRNA(Ile) ligase (AMP-forming) (rxn06440_c0), EC 6.1.1.5
   ATP + L-Isoleucine + tRNA(Ile) => PPi + H+ + AMP + L-Isoleucyl-tRNA(Ile)  (cytosol)
   Genes: EGBHEG_00135 or EGBHEG_22925
   KEGG R03656; MetaNetX MNXR100820

10. L-Leucine:tRNA(Leu) ligase (AMP-forming) (rxn06441_c0), EC 6.1.1.4
   ATP + L-Leucine + tRNA(Leu) <=> PPi + H+ + AMP + L-Leucyl-tRNA  (cytosol)
   Genes: EGBHEG_08245
   KEGG R03657; MetaNetX MNXR101053

11. L-Methionine:tRNAMet ligase (AMP-forming) (rxn06443_c0), EC 6.1.1.10
   ATP + L-Methionine + tRNA(Met) <=> PPi + H+ + AMP + L-Methionyl-tRNA  (cytosol)
   Genes: EGBHEG_22880
   KEGG R03659; MetaNetX MNXR101488

12. L-Phenylalanine:tRNA(Ala) ligase (AMP-forming) (rxn06444_c0), EC 6.1.1.20
   ATP + L-Phenylalanine + tRNA(Phe) <=> PPi + H+ + AMP + L-Phenylalanyl-tRNA(Phe)  (cytosol)
   Genes: EGBHEG_21770 and EGBHEG_21775
   KEGG R03660; MetaNetX MNXR102634

13. L-Proline:tRNA(Pro) ligase (AMP-forming) (rxn06445_c0), EC 6.1.1.15
   ATP + L-Proline + tRNA(Pro) <=> PPi + 2 H+ + AMP + L-Prolyl-tRNA(Pro)  (cytosol)
   Genes: EGBHEG_24380
   KEGG R03661; MetaNetX MNXR103208

14. L-Serine:tRNA(Ser) ligase (AMP-forming) (rxn06446_c0), EC 6.1.1.11
   ATP + L-Serine + tRNA(Ser) <=> PPi + 2 H+ + AMP + L-Seryl-tRNA(Ser)  (cytosol)
   Genes: EGBHEG_20665
   KEGG R03662; MetaNetX MNXR104350

15. L-Threonine:tRNA(Thr) ligase (AMP-forming) (rxn06447_c0), EC 6.1.1.3
   ATP + L-Threonine + tRNA(Thr) <=> PPi + 2 H+ + AMP + L-Threonyl-tRNA(Thr)  (cytosol)
   Genes: EGBHEG_15685 or EGBHEG_23695
   KEGG R03663; MetaNetX MNXR104848

16. L-Tryptophan -tRNA(Trp) ligase (AMP-forming) (rxn06448_c0), EC 6.1.1.2
   ATP + L-Tryptophan + tRNA(Trp) => PPi + H+ + AMP + L-Tryptophanyl-tRNA(Trp)  (cytosol)
   Genes: EGBHEG_17115
   KEGG R03664; MetaNetX MNXR104948

17. L-Valine:tRNAVal ligase (AMP-forming) (rxn06449_c0), EC 6.1.1.9
   ATP + L-Valine + tRNA(Val) <=> PPi + H+ + AMP + L-Valyl-tRNA(Val)  (cytosol)
   Genes: EGBHEG_00135 or EGBHEG_22925
   KEGG R03665; MetaNetX MNXR105186

18. L-Aspartate:tRNA(Asp) ligase (AMP-forming) (rxn06936_c0), EC 6.1.1.23
   ATP + L-Aspartate + tRNA(Asp) <=> PPi + H+ + AMP + L-Aspartyl-tRNA(Asp)  (cytosol)
   Genes: EGBHEG_01870 or EGBHEG_21625
   KEGG R05577; MetaNetX MNXR96101

19. L-Glutamate:tRNA(Glu) ligase (AMP-forming) (rxn06937_c0), EC 6.1.1.17
   ATP + L-Glutamate + tRNA-Glu => PPi + H+ + AMP + L-Glutamyl-tRNA-Glu  (cytosol)
   Genes: EGBHEG_20645
   KEGG R05578; MetaNetX MNXR100295

20. Lysyl-tRNA synthetase (rxn08857_c0), EC 6.1.1.6
   ATP + L-Lysine + tRNA(Lys) <=> PPi + H+ + AMP + L-Lysine-tRNA (Lys)  (cytosol)
   Genes: EGBHEG_13965 or EGBHEG_22575
   KEGG R03658; MetaNetX MNXR101264